Xylan Metabolism in an organism or community that the file does not name
Subsystem of SRR9275515.asm1 (Gibbons-Lab/2021_microbiome_course_data), a genome-scale metabolic model of an organism or community that the file does not name. It holds 4 reactions and 2 genes.
The model file names no subsystems; reactions are grouped by the subsystem or pathway that their identifiers have in BiGG, VMH, KEGG or MetaCyc, so a group may be only a fragment of its pathway.

1. Alpha-glucuronidase, de-branching xylan
   H2O + Xylan (4 backbone units, 1 glcur side chain) ⇌ D-Glucuronate + Xylotetraose  (cytosol)

2. Exo-xylosidase
   3 H2O + Xylotetraose ⇌ 4 D-Xylose  (cytosol)
   Genes: k141_27_289 or k141_27_292

3. Exo-xylosidase
   2 H2O + Xylotriose ⇌ 3 D-Xylose  (cytosol)
   Genes: k141_27_289 or k141_27_292

4. Exo-xylosidase
   H2O + Xylobiose ⇌ 2 D-Xylose  (cytosol)
   Genes: k141_27_289 or k141_27_292

Genes: k141_27_289, k141_27_292